Bacteria_sp_5 (MetabioinfomicsLab/Sanguineti_2025_code): seed.pwy265
Organism: an organism or community that the file does not name
3 reactions and 1 gene.

reaction | equation | compartment | EC | gene rule | PMID
L-Glutamine amidohydrolase | H2O + L-Glutamine -> NH3 + L-Glutamate | cytosol | 6.3.5.5, 2.7.2.9 | mca_mca_bin_89263_contig_75487_1895_555 | -
hydrogen-carbonate:L-glutamine amido-ligase (ADP-forming, carbamate-phosphorylating) | H2O + 2 ATP + H2CO3 + L-Glutamine -> Phosphate + 2 H+ + 2 ADP + L-Glutamate + Carbamoylphosphate | cytosol | 6.3.5.5, 2.7.2.9 | mca_mca_bin_89263_contig_75487_1895_555 | -
rxn07456 | NH3 + 2 ATP + H2CO3 -> Phosphate + 2 H+ + 2 ADP + Carbamoylphosphate | cytosol | 6.3.5.5, 2.7.2.9 | mca_mca_bin_89263_contig_75487_1895_555 | -